One subsystem of YT_bin_29_pep (JianfengLiu1/Biohydrogen_GEMs_iMeta), a genome-scale metabolic model of an organism or community that the file does not name: 21 reactions and 7 genes.
The model file names no subsystems; reactions are grouped by the subsystem or pathway that their identifiers have in BiGG, VMH, KEGG or MetaCyc, so a group may be only a fragment of its pathway.

- 2 Acetyl-CoA <-> Acetoacetyl-CoA + CoA in the cytosol. Acetyl-CoA C-acetyltransferase (EC 2.3.1.9), encoded by YT_bin_29_GM001130.
- Acetoacetyl-CoA + H+ + NADH <-> (S)-3-Hydroxybutanoyl-CoA + NAD+ in the cytosol. 3-hydroxyacyl-CoA dehydrogenase (acetoacetyl-CoA) (EC 1.1.1.35), encoded by YT_bin_29_GM001250.
- (S)-3-Hydroxybutanoyl-CoA + NAD+ -> Acetoacetyl-CoA + H+ + NADH in the cytosol. 3-hydroxyacyl-CoA dehydrogenase (acetoacetyl-CoA) (EC 1.1.1.35), encoded by YT_bin_29_GM001250.
- Acetyl-CoA + ATP + Bicarbonate -> ADP + H+ + Malonyl CoA + Phosphate in the cytosol. Acetyl-CoA carboxylase (EC 6.4.1.2), encoded by YT_bin_29_GM000069.
- Acetyl-CoA + Oxalate <-> Acetate + Oxalyl-CoA in the cytosol. Acetyl-CoA:oxalate CoA-transferase, encoded by YT_bin_29_GM001675.
- 3-Oxodecanoyl-CoA + H+ + NADH <-> (S)-3-Hydroxydecanoyl-CoA + NAD+ in the cytosol. 3-hydroxyacyl-CoA dehydrogenase (3-oxodecanoyl-CoA) (EC 1.1.1.211, 1.1.1.35), encoded by YT_bin_29_GM001250.
- (S)-3-Hydroxydecanoyl-CoA <-> Trans-Dec-2-enoyl-CoA + H2O in the cytosol. 3-hydroxyacyl-CoA dehydratase (3-hydroxydecanoyl-CoA) (EC 4.2.1.17, 4.2.1.74), no gene assigned.
- 3-Oxododecanoyl-CoA + H+ + NADH <-> (S)-3-Hydroxydodecanoyl-CoA + NAD+ in the cytosol. 3-hydroxyacyl-CoA dehydrogenase (3-oxododecanoyl-CoA) (EC 1.1.1.211, 1.1.1.35), encoded by YT_bin_29_GM001250.
- (S)-3-Hydroxydodecanoyl-CoA <-> Trans-Dodec-2-enoyl-CoA + H2O in the cytosol. 3-hydroxyacyl-CoA dehydratase (3-hydroxydodecanoyl-CoA) (EC 4.2.1.17, 4.2.1.74), no gene assigned.
- 3-Oxotetradecanoyl-CoA + H+ + NADH <-> (S)-3-Hydroxytetradecanoyl-CoA + NAD+ in the cytosol. 3-hydroxyacyl-CoA dehydrogenase (3-oxotetradecanoyl-CoA) (EC 1.1.1.211, 1.1.1.35), encoded by YT_bin_29_GM001250.
- (S)-3-Hydroxytetradecanoyl-CoA <-> H2O + Trans-Tetradec-2-enoyl-CoA in the cytosol. 3-hydroxyacyl-CoA dehydratase (3-hydroxytetradecanoyl-CoA) (EC 4.2.1.17, 4.2.1.74), no gene assigned.
- Butanoyl-CoA + FAD -> Crotonoyl-CoA + FADH2 in the cytosol. Acyl-CoA dehydrogenase (butanoyl-CoA) (EC 1.3.3.6, 1.3.8.1, 1.3.8.7, 1.3.99.-, 1.3.99.3), no gene assigned.
- Crotonoyl-CoA + FADH2 -> Butanoyl-CoA + FAD in the cytosol. Acyl-CoA dehydrogenase (butanoyl-CoA), encoded by YT_bin_29_GM001247 or YT_bin_29_GM001248 or YT_bin_29_GM001249.
- 3-Oxohexanoyl-CoA + H+ + NADH <-> (S)-3-Hydroxyhexanoyl-CoA + NAD+ in the cytosol. 3-hydroxyacyl-CoA dehydrogenase (3-oxohexanoyl-CoA) (EC 1.1.1.211, 1.1.1.35), encoded by YT_bin_29_GM001250.
- (S)-3-Hydroxyhexanoyl-CoA + NAD+ -> 3-Oxohexanoyl-CoA + H+ + NADH in the cytosol. 3-hydroxyacyl-CoA dehydrogenase (3-oxohexanoyl-CoA) (EC 1.1.1.211, 1.1.1.35), no gene assigned.
- 3-Oxooctanoyl-CoA + H+ + NADH <-> (S)-3-Hydroxyoctanoyl-CoA + NAD+ in the cytosol. 3-hydroxyacyl-CoA dehydrogenase (3-oxooctanoyl-CoA) (EC 1.1.1.211, 1.1.1.35), encoded by YT_bin_29_GM001250.
- (S)-3-Hydroxyoctanoyl-CoA + NAD+ -> 3-Oxooctanoyl-CoA + H+ + NADH in the cytosol. 3-hydroxyacyl-CoA dehydrogenase (3-oxooctanoyl-CoA) (EC 1.1.1.211, 1.1.1.35), no gene assigned.
- 3-Oxohexadecanoyl-CoA + H+ + NADH <-> (S)-3-Hydroxyhexadecanoyl-CoA + NAD+ in the cytosol. 3-hydroxyacyl-CoA dehydrogenase (3-oxohexadecanoyl-CoA) (EC 1.1.1.211, 1.1.1.35), encoded by YT_bin_29_GM001250.
- (S)-3-Hydroxyhexadecanoyl-CoA + NAD+ -> 3-Oxohexadecanoyl-CoA + H+ + NADH in the cytosol. 3-hydroxyacyl-CoA dehydrogenase (3-oxohexadecanoyl-CoA) (EC 1.1.1.211, 1.1.1.35), no gene assigned.
- 3-Oxooctadecanoyl-CoA + H+ + NADH <-> (S)-3-Hydroxyoctadecanoyl-CoA + NAD+ in the cytosol. 3-hydroxyacyl-CoA dehydrogenase (3-oxooctadecanoyl-CoA), peroxisomal (EC 1.1.1.35), encoded by YT_bin_29_GM001250.
- (S)-3-Hydroxyoctadecanoyl-CoA + NAD+ -> 3-Oxooctadecanoyl-CoA + H+ + NADH in the cytosol. 3-hydroxyacyl-CoA dehydrogenase (3-oxooctadecanoyl-CoA) (EC 1.1.1.35), no gene assigned.

Subsystem: Membrane Lipid Metabolism